Organism: Saccharomyces cerevisiae
Category: Metabolite Pathway / Metabolic

Description:
The biosynthesis of cardiolipin (CL) begins in the endoplasmic reticulum. Glycerone phosphate interacts with an NADPH resulting in the release of NADP and glycerol 3-phosphate. Glycerol 3-phosphate reacts with glycerol-3-phosphate O-acyltransferase resulting in the release of 1-acyl-sn-glycerol 3-phosphate (lysophosphatidic acid or LysoPA). The resulting compound reacts with an acyl-CoA via lysophosphatidate acyltransferase, resulting in the release of a phosphatidic acid (PA or 1,2-diacyl-sn-glycerol 3-phosphate). Phosphatidic acid is transported to the mitochondrial outer membrane. Once in, it gets transported into the mitochondrial inner membrane. The phosphatidic acid reacts with cytidine triphosphate through a phosphatidate cytidyltransferase resulting in the release of a CDP-diacylglycerol (CDP-DG). The resulting compound reacts with a glycerol 3-phosphate through a CDP-diacylglycerol-glycerol-3-phosphate 3-phosphatidyltransferase resulting in the release of cytidine monophosphate and phosphatidylglycerophosphate (PGP). PGP reacts with phosphatidylglycerophosphatase GEP4 resulting in the release of phosphatidylglycerol (PG). PG reacts with a CDP-DG through a cardiolipin synthase resulting in the release of CL and cytidine monophosphate. Cardiolipin remodelling begins with the removal of an acyl chain to form 1-monolysocardiolipin (1-MLCL) via the lipase Cld1p. This is followed by the enzyme Taz1p transferring an acyl chain from a phospholipid (e.g. phosphatidylcholine) to reform cardiolipin.

Proteins:
Glycerol-3-phosphate O-acyltransferase 2 (GPT2, P36148); Glycerol-3-phosphate O-acyltransferase 1 (SCT1, P32784); acyl-CoA:lyso-phospholipid acyltransferase (ALE1, Q08548); Probable 1-acyl-sn-glycerol-3-phosphate acyltransferase (SLC1, P33333); Lipase 4 (TGL4, P36165); Lysophosphatidic acid:oleoyl-CoA acyltransferase 1 (LOA1, Q06508); Lipase 5 (TGL5, Q12043); CDP-diacylglycerol--glycerol-3-phosphate 3-phosphatidyltransferase (PGS1, P25578); Phosphatidate cytidylyltransferase, mitochondrial (TAM41, P53230); Phosphatidylglycerophosphatase GEP4, mitochondrial (GEP4, P38812); Protein UPS1, mitochondrial (UPS1, Q05776); Mitochondrial distribution and morphology protein 34 (MDM34, P53083); Phosphatidate cytidylyltransferase (CDS1, P38221); Mitochondrial distribution and morphology protein 35 (MDM35, O60200); Maintenance of mitochondrial morphology protein 1 (MMM1, P41800); Mitochondrial distribution and morphology protein 10 (MDM10, P18409); Mitochondrial distribution and morphology protein 12 (MDM12, Q92328); Cardiolipin synthase (CMP-forming) (CRD1, Q07560); lipase Cldp1 (CENPK1137D_3078, N1P9W4); transacylase Taz1p (CENPK1137D_1833, N1NWI7)

Metabolites:
(2E)-Hexadecenoyl-CoA; 1-MLCL(0:0/10:0/18:1(9Z)/18:1(9Z)); 1-palmitoylglycerol 3-phosphate; 2-MLCL(10:0/18:1(9Z)/18:1(9Z)/0:0); CDP-DG(10:0/18:1(9Z)); CDP-DG(18:1(9Z)/18:1(9Z)); CL(10:0/18:1(9Z)/18:1(9Z)/18:1(9Z)); Coenzyme A; Cytidine monophosphate; Cytidine triphosphate; Glycerol 3-phosphate; Glycerone phosphate; Hydrogen Ion; NADP; NADPH; PA(10:0/18:1(9Z)); PG(16:0/16:0); PGP(16:0/16:0); Palmityl-CoA; Phosphate; Pyrophosphate; Water

Reactions and transport:
1. Hydrogen Ion + Glycerone phosphate + NADPH => NADP + Glycerol 3-phosphate
2. (2E)-Hexadecenoyl-CoA + Glycerol 3-phosphate => Coenzyme A + 1-palmitoylglycerol 3-phosphate; catalysed by Glycerol-3-phosphate O-acyltransferase (GPT2, SCT1)
3. Palmityl-CoA + 1-palmitoylglycerol 3-phosphate => Coenzyme A + PA(10:0/18:1(9Z)); catalysed by oleoyl-CoA: lysophosphatidate acyltransferase (LOA1, ALE1, TGL4, SLC1, TGL5)
4. Transport: PA(10:0/18:1(9Z)) [Mitochondrial Outer Membrane] => PA(10:0/18:1(9Z)) [Inner Membrane]; transporter: Ups1/Mdm35p heterodimer (UPS1, MDM35)
5. Transport: PA(10:0/18:1(9Z)) [Endoplasmic Reticulum] => PA(10:0/18:1(9Z)) [Mitochondrial Outer Membrane]; transporter: ERMES COMPLEX (MMM1, MDM12, MDM10, MDM34)
6. Cytidine triphosphate + Hydrogen Ion + PA(10:0/18:1(9Z)) => CDP-DG(10:0/18:1(9Z)) + Pyrophosphate; catalysed by Phosphatidate cytidylyltransferase (CDS1, TAM41); EC 2.7.7.41
7. CDP-DG(10:0/18:1(9Z)) + Glycerol 3-phosphate => Cytidine monophosphate + PGP(16:0/16:0) + Hydrogen Ion; catalysed by CDP-diacylglycerol--glycerol-3-phosphate 3-phosphatidyltransferase (PGS1); EC 2.7.8.5
8. Water + PGP(16:0/16:0) => PG(16:0/16:0) + Phosphate; catalysed by Phosphatidylglycerophosphatase GEP4, mitochondrial (GEP4); EC 3.1.3.27
9. CDP-DG(18:1(9Z)/18:1(9Z)) + PG(16:0/16:0) => Cytidine monophosphate + Hydrogen Ion + CL(10:0/18:1(9Z)/18:1(9Z)/18:1(9Z)); catalysed by Cardiolipin synthase (CMP-forming) (CRD1); EC 2.7.8.41
10. CL(10:0/18:1(9Z)/18:1(9Z)/18:1(9Z)) => CL(10:0/18:1(9Z)/18:1(9Z)/18:1(9Z)) (the change is not specified)
11. CL(10:0/18:1(9Z)/18:1(9Z)/18:1(9Z)) => 1-MLCL(0:0/10:0/18:1(9Z)/18:1(9Z)); catalysed by lipase Cldp1 (CENPK1137D_3078)
12. 1-MLCL(0:0/10:0/18:1(9Z)/18:1(9Z)) => 2-MLCL(10:0/18:1(9Z)/18:1(9Z)/0:0)
13. 2-MLCL(10:0/18:1(9Z)/18:1(9Z)/0:0) => 2-MLCL(10:0/18:1(9Z)/18:1(9Z)/0:0) (the change is not specified)
14. 2-MLCL(10:0/18:1(9Z)/18:1(9Z)/0:0) => CL(10:0/18:1(9Z)/18:1(9Z)/18:1(9Z)); catalysed by transacylase Taz1p (CENPK1137D_1833)

References:
PMID 8196651, PMID 7961476, PMID 15210723, PMID 7476212, PMID 8789261, PMID 9169874, PMID 11544256, PMID 8196765, PMID 24374639, PMID 7608137, PMID 1332308, PMID 8972579, PMID 8203164

Pathway: Cardiolipin Biosynthesis CL(10:0/18:1(9Z)/18:1(9Z)/18:1(9Z)) (SMP0004967, PW005765)